AGORA 1.03 Serratia liquefaciens ATCC 27592: Terpenoid backbone biosynthesis
Organism: Serratia liquefaciens ATCC 27592
14 reactions and 9 genes.

reaction | equation | compartment | EC | gene rule | PMID
1-deoxy-D-xylulose 5-phosphate synthase | Glyceraldehyde 3-phosphate + H+ + pyruvate → CO2 + 1-deoxy-D-xylulose 5-phosphate | cytosol | 2.2.1.7 | g.210587.CDS.1443 | -
1-deoxy-D-xylulose reductoisomerase, reversible | 1-deoxy-D-xylulose 5-phosphate + H+ + NADPH ⇌ 2-C-methyl-D-erythritol 4-phosphate + NADP+ | cytosol | - | g.210587.CDS.3256 | -
2-C-methyl-D-erythritol 4-phosphate cytidylyltransferase | 2-C-methyl-D-erythritol 4-phosphate + CTP + H+ → 4-(cytidine 5-diphospho)-2-C-methyl-D-erythritol + Diphosphate | cytosol | 2.7.7.60 | g.210587.CDS.297 | -
4-(cytidine 5-diphospho)-2-C-methyl-D-erythritol kinase | 4-(cytidine 5-diphospho)-2-C-methyl-D-erythritol + ATP → 2-phospho-4-(cytidine 5-diphospho)-2-C-methyl-D-erythritol + ADP + H+ | cytosol | 2.7.1.148 | g.210587.CDS.2383 | -
2-C-methyl-D-erythritol 2,4-cyclodiphosphate synthase | 2-phospho-4-(cytidine 5-diphospho)-2-C-methyl-D-erythritol → 2-C-methyl-D-erythritol 2,4-cyclodiphosphate + CMP | cytosol | 4.6.1.12 | g.210587.CDS.424 | -
2C-methyl-D-erythritol 2,4 cyclodiphosphate dehydratase | 2-C-methyl-D-erythritol 2,4-cyclodiphosphate + NADH → 1-hydroxy-2-methyl-2-(E)-butenyl 4-diphosphate + H2O + NAD+ | cytosol | - | g.210587.CDS.3595 | -
1-hydroxy-2-methyl-2-(E)-butenyl 4-diphosphate reductase (dmpp) | 1-hydroxy-2-methyl-2-(E)-butenyl 4-diphosphate + H+ + NADH → Dimethylallyl diphosphate + H2O + NAD+ | cytosol | 1.17.1.2 | g.210587.CDS.586 | -
4-hydroxy-3-methylbut-2-enyl diphosphate reductase (NADP), reversible | 1-hydroxy-2-methyl-2-(E)-butenyl 4-diphosphate + H+ + NADPH ⇌ Dimethylallyl diphosphate + H2O + NADP+ | cytosol | - | g.210587.CDS.586 | -
1-hydroxy-2-methyl-2-(E)-butenyl 4-diphosphate reductase (ipdp) | 1-hydroxy-2-methyl-2-(E)-butenyl 4-diphosphate + H+ + NADH → H2O + Isopentenyl diphosphate + NAD+ | cytosol | 1.17.1.2 | g.210587.CDS.586 | -
geranylgeranyltranstransferase | 2-trans,6-trans,10-trans-geranylgeranyl diphosphate(3-) + Isopentenyl diphosphate → all-trans-Pentaprenyl diphosphate + Diphosphate | cytosol | 2.5.1.81 | g.210587.CDS.1523 or g.210587.CDS.296 | -
trans-pentaprenyltranstransferase | Isopentenyl diphosphate + all-trans-Pentaprenyl diphosphate → all-trans-Hexaprenyl diphosphate + Diphosphate | cytosol | 2.5.1.- | g.210587.CDS.1523 or g.210587.CDS.296 | -
trans-hexaprenyltranstransferase | all-trans-Hexaprenyl diphosphate + Isopentenyl diphosphate → all-trans-Heptaprenyl diphosphate + Diphosphate | cytosol | 2.5.1.- | g.210587.CDS.296 or g.210587.CDS.1523 | -
all-trans-Heptaprenyltransferase | all-trans-Heptaprenyl diphosphate + Isopentenyl diphosphate → all-trans-Octaprenyl diphosphate + Diphosphate | cytosol | - | g.210587.CDS.296 or g.210587.CDS.1523 | -
isopentenyl-diphosphateNAD(P)+ oxidoreductase | 1-hydroxy-2-methyl-2-(E)-butenyl 4-diphosphate + H+ + NADPH → H2O + Isopentenyl diphosphate + NADP+ | cytosol | - | g.210587.CDS.586 | -